One subsystem of Cecum.out.p_ctg.gfa.seq.fa.len.circular.fa.009 (ParkinsonLab/ChickenGIT_modeling), a genome-scale metabolic model of an organism or community that the file does not name: 4 reactions and 4 genes.

- CoA + NADP + 3-Oxopropanoate <-> H+ + NADPH + Malonyl-CoA in the cytosol. 3-oxopropanoate:NADP+ oxidoreductase (CoA-malonylating) (EC 1.2.1.18), encoded by Cecum_out_p_ctg_gfa_seq_fa_len_circular__186101_184662. KEGG R00740; MetaNetX MNXR106663.
- Acetyl-CoA + carboxybiotin -> Malonyl-CoA + BIOT in the cytosol. Acetyl-CoA carbon-dioxide ligase (EC 2.1.3.15), encoded by Cecum_out_p_ctg_gfa_seq_fa_len_circular__476929_476147 and Cecum_out_p_ctg_gfa_seq_fa_len_circular__477761_476952.
- ATP + H2CO3 + Holo-[carboxylase] -> Phosphate + H+ + ADP + Carboxybiotin-carboxyl-carrier protein in the cytosol. biotin-carboxyl-carrier-protein:carbon-dioxide ligase (ADP-forming) (EC 6.3.4.14), encoded by Cecum_out_p_ctg_gfa_seq_fa_len_circular__479170_477821. KEGG R04385; MetaNetX MNXR96330.
- Acetyl-CoA + Carboxybiotin-carboxyl-carrier protein -> Malonyl-CoA + Holo-[carboxylase] in the cytosol. Acetyl-CoA:carbon-dioxide ligase (ADP-forming) (EC 2.1.3.15), encoded by Cecum_out_p_ctg_gfa_seq_fa_len_circular__476929_476147 and Cecum_out_p_ctg_gfa_seq_fa_len_circular__477761_476952. KEGG R04386; MetaNetX MNXR95220.

Genes: Cecum_out_p_ctg_gfa_seq_fa_len_circular__186101_184662, Cecum_out_p_ctg_gfa_seq_fa_len_circular__476929_476147, Cecum_out_p_ctg_gfa_seq_fa_len_circular__477761_476952, Cecum_out_p_ctg_gfa_seq_fa_len_circular__479170_477821

Subsystem: 3-hydroxypropanoate cycle